Achromobacter xylosoxidans GCA_001276035.1 (cristalzucsd/Achromobacter_xylosoxidans): Inorganic Ion Transport and Metabolism
Organism: Achromobacter xylosoxidans
78 reactions and 52 genes.
The model file names no subsystems; reactions are grouped by the subsystem or pathway that their identifiers have in BiGG, VMH, KEGG or MetaCyc, so a group may be only a fragment of its pathway.

1. Hydrogen sulfide oxidation (H2SO)
   2 O2 + Hydrogen sulfide -> 2 H+ + Sulfate  (cytoplasm)

2. O2 transport via diffusion (periplasm) (O2tpp)
   O2 [periplasm] <-> O2 [cytoplasm]
   Genes: none (spontaneous)

3. Enterochelin transport (secretion periplasm) (FEENTERtex)
   H+ [periplasm] + Enterochelin [periplasm] -> H+ [cytoplasm] + Enterochelin [extracellular]
   Genes: G_KOQ54105__46__1

4. Enterobactin Fe(III) binding (spontaneous) (FEENTERexs)
   Iron (Fe3+) + Enterochelin -> Fe-enterobactin  (extracellular)
   Genes: none (spontaneous)

5. Cyanide sulfurtransferase (periplasmic) (CYANSTpp), EC 2.8.1.1
   Hydrogen cyanide + Thiosulfate -> Thiocyanate + H+ + Sulfite  (periplasm)
   Genes: G_KOQ43314__46__1 or G_KOQ47103__46__1

6. NO transport (diffusion) (NOtpp)
   Nitric oxide [periplasm] <-> Nitric oxide [cytoplasm]
   Genes: none (spontaneous)

7. Nitrious oxide transport (diffusion) (N2Otpp)
   Nitrous oxide [periplasm] <-> Nitrous oxide [cytoplasm]
   Genes: none (spontaneous)

8. Ferrichrome Fe(III)-loading reaction (spontaneous) (FECRMexs)
   Ferrichrome minus Fe(III) + Iron (Fe3+) -> Ferrichrome  (extracellular)
   Genes: none (spontaneous)

9. Aerobactin Fe-loading reaction (spontaneous) (ARBTNexs)
   Aerobactin minus Fe3 + Iron (Fe3+) -> Aerobactin  (extracellular)
   Genes: none (spontaneous)

10. Ferroxamine Fe3-loading reaction (spontaneous) (FEOXAMexs)
   Iron (Fe3+) + Ferroxamine minus Fe(3) -> Generic ferrioxamine-Fe-III  (extracellular)
   Genes: none (spontaneous)

11. Fe(III) hydroxamate Fe-loading reaction (spontaneaous) (FE3HOXexs)
   Iron (Fe3+) + Fe(III)hydoxamate, unloaded -> Fe(III)hydroxamate  (extracellular)
   Genes: none (spontaneous)

12. Coprogen Fe-loading reaction (spontaneaous) (CPGNexs)
   Coprogen unloaded (no Fe(III)) + Iron (Fe3+) -> Coprogen  (extracellular)
   Genes: none (spontaneous)

13. Sodium proton antiporter (H:NA is 2) (periplasm) (NAt3_2pp)
   2 H+ [periplasm] + Sodium [cytoplasm] -> 2 H+ [cytoplasm] + Sodium [periplasm]
   Genes: G_KOQ39224__46__1

14. Ammonia reversible transport (periplasm) (NH4tpp)
   Ammonium [periplasm] <-> Ammonium [cytoplasm]
   Genes: G_KOQ36885__46__1

15. Nitrate transport in via nitrite antiport (periplasm) (NO3t7pp)
   Nitrate [periplasm] + Nitrite [cytoplasm] -> Nitrite [periplasm] + Nitrate [cytoplasm]
   Genes: G_KOQ49125__46__1 or G_KOQ49126__46__1

16. Phosphate transport via ABC system (uptake, periplasm) (PIuabcpp), EC 3.6.3.27
   ATP [cytoplasm] + H2O [cytoplasm] + Phosphate [periplasm] -> H+ [cytoplasm] + ADP [cytoplasm] + 2 Phosphate [cytoplasm]
   Genes: G_KOQ37227__46__1 and G_KOQ37225__46__1 and G_KOQ37226__46__1 and G_KOQ37228__46__1

17. Tungstate transport via ABC system (periplasm) (TUNGSabcpp), EC 3.6.3.55
   ATP [cytoplasm] + Tungstate [periplasm] + H2O [cytoplasm] -> H+ [cytoplasm] + ADP [cytoplasm] + Phosphate [cytoplasm] + Tungstate [cytoplasm]
   Genes: G_KOQ48457__46__1 and G_KOQ48456__46__1 and G_KOQ48455__46__1

18. Molybdate transport via ABC system (periplasm) (MOBDabcpp), EC 3.6.3.29
   ATP [cytoplasm] + Molybdate [periplasm] + H2O [cytoplasm] -> H+ [cytoplasm] + ADP [cytoplasm] + Phosphate [cytoplasm] + Molybdate [cytoplasm]
   Genes: G_KOQ48457__46__1 and G_KOQ48456__46__1 and G_KOQ48455__46__1

19. Magnesium (Mg+2) ABC transporter (ubtake, periplasm) (MG2uabcpp), EC 3.6.3.2
   ATP [cytoplasm] + Magnesium [periplasm] + H2O [cytoplasm] -> H+ [cytoplasm] + Magnesium [cytoplasm] + ADP [cytoplasm] + Phosphate [cytoplasm]
   Genes: G_KOQ53926__46__1

20. Magnesium (Mg+2) transport in/out via proton antiport (periplasm) (MG2t3_2pp)
   2 H+ [cytoplasm] + Magnesium [periplasm] <-> 2 H+ [periplasm] + Magnesium [cytoplasm]

21. SO2 transport via diffusion (periplasm) (SO2tpp)
   Sulfur dioxide [periplasm] <-> Sulfur dioxide [cytoplasm]
   Genes: none (spontaneous)

22. Sulfate transport in via proton symport (periplasm to cytoplasm) (SO4t2pp)
   H+ [periplasm] + Sulfate [periplasm] -> H+ [cytoplasm] + Sulfate [cytoplasm]

23. Calcium / sodium antiporter (1:1) (CAt6pp)
   Sodium [periplasm] + Calcium [cytoplasm] <-> Calcium [periplasm] + Sodium [cytoplasm]

24. Magnesium (+2) transport in via diffusion (MG2tpp)
   Magnesium [periplasm] -> Magnesium [cytoplasm]
   Genes: G_KOQ36675__46__1

25. Chloride transport out via proton antiport (2:1) (periplasm) (CLt3_2pp)
   H+ [cytoplasm] + 2 Chloride [periplasm] -> H+ [periplasm] + 2 Chloride [cytoplasm]
   Genes: G_KOQ45456__46__1

26. Dicitrate Fe(III) binding (spontaneous) (FE3DCITexs)
   2 Citrate + Iron (Fe3+) -> Fe(III)dicitrate  (extracellular)
   Genes: none (spontaneous)

27. Selenatenate transport via ABC system (periplasm) (SELabcpp)
   ATP [cytoplasm] + Selenate [periplasm] + H2O [cytoplasm] -> H+ [cytoplasm] + ADP [cytoplasm] + Phosphate [cytoplasm] + Selenate [cytoplasm]
   Genes: G_KOQ39391__46__1 or G_KOQ37304__46__1

28. Phosphate reversible transport via symport (periplasm) (PIt2rpp)
   H+ [periplasm] + Phosphate [periplasm] -> H+ [cytoplasm] + Phosphate [cytoplasm]
   Genes: G_KOQ47285__46__1

29. Chloride ion transport in via diffusion (periplasm) (CLtipp)
   Chloride [periplasm] -> Chloride [cytoplasm]
   Genes: G_KOQ45456__46__1

30. Phosphate export via facillated diffusion (periplasm) (PItpp)
   Phosphate [cytoplasm] -> Phosphate [periplasm]
   Genes: G_KOQ43318__46__1

31. Thiosulfate transport via ABC system (periplasm) (TSULabcpp), EC 3.6.3.25
   ATP [cytoplasm] + H2O [cytoplasm] + Thiosulfate [periplasm] -> H+ [cytoplasm] + ADP [cytoplasm] + Phosphate [cytoplasm] + Thiosulfate [cytoplasm]
   Genes: G_KOQ41528__46__1

32. Sulfate transport via ABC system (periplasm) (SULabcpp), EC 3.6.3.25
   ATP [cytoplasm] + H2O [cytoplasm] + Sulfate [periplasm] -> H+ [cytoplasm] + ADP [cytoplasm] + Phosphate [cytoplasm] + Sulfate [cytoplasm]
   Genes: G_KOQ41528__46__1

33. Aminoalkylphosphonate N-acetyltransferase (AMPNTAT)
   Acetyl-CoA + Aminomethylphosphonate -> 2-N-acetamidomethylphosphonate + CoA  (cytoplasm)
   Genes: G_KOQ52376__46__1

34. Ferric-dicitrate transport via ABC system (periplasm) (FE3HOXabcpp)
   ATP [cytoplasm] + H2O [cytoplasm] + Fe(III)hydroxamate [periplasm] -> H+ [cytoplasm] + ADP [cytoplasm] + Phosphate [cytoplasm] + Fe(III)hydroxamate [cytoplasm]
   Genes: G_KOQ52588__46__1 and G_KOQ51086__46__1

35. Iron transport from ferric-dicitrate via ABC system (periplasm) (FE3DCITabcpp)
   ATP [cytoplasm] + H2O [cytoplasm] + Fe(III)dicitrate [periplasm] -> H+ [cytoplasm] + ADP [cytoplasm] + Phosphate [cytoplasm] + Iron (Fe3+) [cytoplasm] + 2 Citrate [cytoplasm]
   Genes: G_KOQ51086__46__1 and G_KOQ52588__46__1

36. Copper (Cu +1) ABC transporter (periplasm) (CU1abcpp), EC 3.6.3.54
   ATP [cytoplasm] + H2O [cytoplasm] + Cu+ [cytoplasm] -> H+ [cytoplasm] + ADP [cytoplasm] + Phosphate [cytoplasm] + Cu+ [periplasm]
   Genes: G_KOQ41570__46__1

37. Mercury (Hg+2) ABC transporter (periplasm) (HG2abcpp)
   Mercury charged 2 [cytoplasm] + ATP [cytoplasm] + H2O [cytoplasm] -> H+ [cytoplasm] + ADP [cytoplasm] + Phosphate [cytoplasm] + Mercury charged 2 [periplasm]
   Genes: G_KOQ41570__46__1

38. Calcium (Ca+2) transport out via proton antiport (periplasm) (CA2t3pp)
   H+ [periplasm] + Calcium [cytoplasm] -> Calcium [periplasm] + H+ [cytoplasm]
   Genes: G_KOQ47996__46__1

39. Sodium transport out via proton antiport (cytoplasm to periplasm) (NAt3pp)
   H+ [periplasm] + Sodium [cytoplasm] -> H+ [cytoplasm] + Sodium [periplasm]
   Genes: G_KOQ47996__46__1

40. Silver transport out via proton antiport (AGt3)
   H+ [extracellular] + Silver [cytoplasm] -> Silver [extracellular] + H+ [cytoplasm]
   Genes: G_KOQ48667__46__1 and G_KOQ36585__46__1 and G_KOQ49744__46__1

41. 23dhbsz3 Fe III transport via ABC system periplasm (DHBSZ3FEabcpp)
   ATP [cytoplasm] + H2O [cytoplasm] + 2-3-dihydroxybenzoylserine trimer-Fe-III [periplasm] -> H+ [cytoplasm] + ADP [cytoplasm] + Phosphate [cytoplasm] + 2-3-dihydroxybenzoylserine trimer-Fe-III [cytoplasm]
   Genes: G_KOQ52588__46__1 and G_KOQ51086__46__1 and G_KOQ51087__46__1 and G_KOQ51076__46__1

42. Fe(III)-(2,3-dihydroxybenzoylserine)3 reductase via NADPH (FE3DHBZS3R)
   NADPH + 2 2-3-dihydroxybenzoylserine trimer-Fe-III -> 3 H+ + 2 Fe2+ + NADP+ + 2 2-3-dihydroxybenzoylserine trimer  (cytoplasm)
   Genes: G_KOQ51366__46__1

43. Iron (Fe+2) transport out via proton antiport (periplasm) (FE2t3pp)
   H+ [periplasm] + Fe2+ [cytoplasm] -> Fe2+ [periplasm] + H+ [cytoplasm]
   Genes: G_KOQ44061__46__1

44. Ferroxidase (FEROpp), EC 1.16.3.1
   4 Fe2+ + 4 H+ + O2 -> 2 H2O + 4 Iron (Fe3+)  (periplasm)
   Genes: G_KOQ53897__46__1

45. Iron (III) transport via ABC system (periplasm to cytoplasm) (FE3abcpp), EC 3.6.3.30
   ATP [cytoplasm] + H2O [cytoplasm] + Iron (Fe3+) [periplasm] -> H+ [cytoplasm] + ADP [cytoplasm] + Phosphate [cytoplasm] + Iron (Fe3+) [cytoplasm]

46. Iron (II) transport in via proton symport (periplasm) (FE2t2pp)
   Fe2+ [periplasm] + H+ [periplasm] -> H+ [cytoplasm] + Fe2+ [cytoplasm]
   Genes: G_KOQ51219__46__1

47. Iron (+2) transport in via permease (no H+) (FE2tpp)
   Fe2+ [periplasm] -> Fe2+ [cytoplasm]
   Genes: G_KOQ47752__46__1

48. Ferrichrome transport via ABC system (periplasm) (FECRMabcpp), EC 3.6.3.34
   ATP [cytoplasm] + Ferrichrome [periplasm] + H2O [cytoplasm] -> H+ [cytoplasm] + ADP [cytoplasm] + Phosphate [cytoplasm] + Ferrichrome [cytoplasm]
   Genes: G_KOQ52588__46__1 and G_KOQ51086__46__1 and G_KOQ51087__46__1

49. Fe-enterobactin transport via ABC system (periplasm) (FEENTERabcpp), EC 3.6.3.34
   ATP [cytoplasm] + H2O [cytoplasm] + Fe-enterobactin [periplasm] -> H+ [cytoplasm] + ADP [cytoplasm] + Phosphate [cytoplasm] + Fe-enterobactin [cytoplasm]
   Genes: (G_KOQ52588__46__1 and G_KOQ51086__46__1 and G_KOQ51087__46__1) or G_KOQ51076__46__1

50. Fe-enterobactin reduction via nadph (FEENTERR4)
   NADPH + 2 Fe-enterobactin -> H+ + 2 Fe2+ + NADP+ + 2 Enterochelin  (cytoplasm)
   Genes: G_KOQ51366__46__1

51. Mercury (Hg+2) transport out via proton antiport (periplasm) (HG2t3pp)
   H+ [periplasm] + Mercury charged 2 [cytoplasm] -> H+ [cytoplasm] + Mercury charged 2 [periplasm]
   Genes: G_KOQ44061__46__1

52. FMNH2-dependent monooxygenase (FDMO), EC 1.14.14.5
   O2 + Isethionic acid + Reduced FMN -> H+ + Sulfite + H2O + FMN + Glycolaldehyde  (cytoplasm)
   Genes: G_KOQ41699__46__1

53. FMNH2-dependent monooxygenase (ethanesulfonate) (FDMO3)
   O2 + Reduced FMN + Ethanesulfonate -> H+ + Sulfite + H2O + FMN + Acetaldehyde  (cytoplasm)
   Genes: G_KOQ41699__46__1

54. FMNH2-dependent monooxygenase (butanesulfonate) (FDMO4), EC 1.14.14.5
   O2 + Butanesulfonate + Reduced FMN -> Butanal + H+ + Sulfite + H2O + FMN  (cytoplasm)
   Genes: G_KOQ41699__46__1

55. FMNH2-dependent monooxygenase (sulfoacetate) (FDMO6)
   O2 + Sulfoacetate + Reduced FMN -> H+ + Sulfite + Glyoxylate + H2O + FMN  (cytoplasm)
   Genes: G_KOQ41699__46__1

56. FMNH2-dependent monooxygenase (methanesulfonate) (FDMO2), EC 1.14.14.34, 1.14.14.5
   O2 + Reduced FMN + Methanesulfonate -> H+ + Formaldehyde + Sulfite + H2O + FMN  (cytoplasm)
   Genes: G_KOQ41699__46__1

57. Ferric-dicitrate reductase via nadph (FE3DCITR5)
   2 Fe(III)dicitrate + NADPH -> H+ + 2 Fe2+ + NADP+ + 4 Citrate  (cytoplasm)
   Genes: G_KOQ51366__46__1

58. Potassium transport in via proton symport (periplasm) (Kt2pp)
   H+ [periplasm] + Potassium [periplasm] -> H+ [cytoplasm] + Potassium [cytoplasm]
   Genes: G_KOQ50041__46__1 or G_KOQ50042__46__1

59. Potassium transport out via proton antiport (periplasm) (Kt3pp)
   H+ [periplasm] + Potassium [cytoplasm] -> H+ [cytoplasm] + Potassium [periplasm]
   Genes: G_KOQ47996__46__1

60. Potassium ABC transporter (periplasm) (Kabcpp), EC 3.6.3.10, 3.6.3.12
   ATP [cytoplasm] + H2O [cytoplasm] + Potassium [periplasm] -> H+ [cytoplasm] + ADP [cytoplasm] + Phosphate [cytoplasm] + Potassium [cytoplasm]
   Genes: G_KOQ47373__46__1 and G_KOQ47372__46__1 and (G_KOQ47371__46__1 or G_KOQ42985__46__1)

61. Nickel transport via ABC system (uptake, periplasm) (NI2uabcpp), EC 3.6.3.24
   ATP [cytoplasm] + Nickel [periplasm] + H2O [cytoplasm] -> H+ [cytoplasm] + Nickel [cytoplasm] + ADP [cytoplasm] + Phosphate [cytoplasm]
   Genes: G_KOQ53926__46__1

62. Nickle (Ni+2) transport out via proton antiport (periplasm) (NI2t3pp)
   Nickel [cytoplasm] + H+ [periplasm] -> H+ [cytoplasm] + Nickel [periplasm]
   Genes: G_KOQ44061__46__1 or G_KOQ52442__46__1

63. Nickel (+2) transport in via permease (no H+) (NI2tpp)
   Nickel [periplasm] -> Nickel [cytoplasm]
   Genes: G_KOQ52306__46__1

64. Nickle (Ni+2) ABC transporter (periplasm) (NI2abcpp), EC 3.6.3.24
   Nickel [cytoplasm] + ATP [cytoplasm] + H2O [cytoplasm] -> H+ [cytoplasm] + ADP [cytoplasm] + Phosphate [cytoplasm] + Nickel [periplasm]
   Genes: G_KOQ41570__46__1

65. Copper (Cu+2) ABC transporter (periplasm) (CU2abcpp), EC 3.6.3.4
   ATP [cytoplasm] + Copper [cytoplasm] + H2O [cytoplasm] -> Copper [periplasm] + H+ [cytoplasm] + ADP [cytoplasm] + Phosphate [cytoplasm]
   Genes: G_KOQ41570__46__1 or G_KOQ44661__46__1 or G_KOQ40664__46__1 or G_KOQ39847__46__1

66. Copper transport in via permease (no H+) (CU2tpp)
   Copper [periplasm] -> Copper [cytoplasm]
   Genes: G_KOQ47752__46__1

67. Cadmium (Cd+2) ABC transporter (periplasm) (CD2abcpp), EC 3.6.3.46, 3.6.3.3
   Cadmium [cytoplasm] + ATP [cytoplasm] + H2O [cytoplasm] -> H+ [cytoplasm] + Cadmium [periplasm] + ADP [cytoplasm] + Phosphate [cytoplasm]
   Genes: G_KOQ44661__46__1 or G_KOQ41570__46__1

68. Cadmium (+2) transport in via permease (no H+) (CD2tpp)
   Cadmium [periplasm] -> Cadmium [cytoplasm]
   Genes: G_KOQ47752__46__1

69. Cadmium (Cd+2) transport out via proton antiport (periplasm) (CD2t3pp)
   Cadmium [cytoplasm] + H+ [periplasm] -> H+ [cytoplasm] + Cadmium [periplasm]
   Genes: G_KOQ52442__46__1

70. Zinc transport in via permease (no H+) (ZN2tpp)
   Zinc [periplasm] -> Zinc [cytoplasm]
   Genes: G_KOQ47752__46__1

71. Zinc (Zn+2) transport out via proton antiport (periplasm) (ZN2t3pp)
   H+ [periplasm] + Zinc [cytoplasm] -> H+ [cytoplasm] + Zinc [periplasm]
   Genes: G_KOQ52442__46__1

72. Zinc (Zn+2) transport via ABC system (periplasm) (ZNabcpp), EC 3.6.3.5
   Zinc [periplasm] + ATP [cytoplasm] + H2O [cytoplasm] -> H+ [cytoplasm] + ADP [cytoplasm] + Phosphate [cytoplasm] + Zinc [cytoplasm]
   Genes: G_KOQ53132__46__1 and G_KOQ53154__46__1 and G_KOQ53131__46__1

73. Zinc (Zn+2) ABC transporter, efflux (periplasm) (ZN2abcpp), EC 3.6.3.5
   Zinc [cytoplasm] + ATP [cytoplasm] + H2O [cytoplasm] -> H+ [cytoplasm] + ADP [cytoplasm] + Phosphate [cytoplasm] + Zinc [periplasm]
   Genes: G_KOQ41570__46__1

74. Cobalt transport in via permease (no H+) (COBALT2tpp)
   Co2+ [periplasm] -> Co2+ [cytoplasm]
   Genes: G_KOQ52306__46__1

75. Cobalt (Co+2) transport out via proton antiport (periplasm) (COBALT2t3pp)
   H+ [periplasm] + Co2+ [cytoplasm] -> H+ [cytoplasm] + Co2+ [periplasm]
   Genes: G_KOQ52442__46__1

76. Cobalt (Co+2) ABC transporter (periplasm) (COBALT2abcpp)
   ATP [cytoplasm] + Co2+ [cytoplasm] + H2O [cytoplasm] -> H+ [cytoplasm] + ADP [cytoplasm] + Phosphate [cytoplasm] + Co2+ [periplasm]
   Genes: G_KOQ41570__46__1

77. Manganese transport in via permease (no H+) (MN2tpp)
   Manganese [periplasm] -> Manganese [cytoplasm]
   Genes: G_KOQ47752__46__1

78. Manganese (Mn+2) transport out via proton antiport (periplasm) (MN2t3pp)
   Manganese [cytoplasm] + H+ [periplasm] -> H+ [cytoplasm] + Manganese [periplasm]
   Genes: G_KOQ52442__46__1